Lreu_from_iNF517_0531 (Lactobacillus_reuteri_MM41A_GEM): Transport
Organism: GEM for L.reuteri by templateiNF517
22 reactions and 21 genes.
The model file names no subsystems; reactions are grouped by the subsystem or pathway that their identifiers have in BiGG, VMH, KEGG or MetaCyc, so a group may be only a fragment of its pathway.

1. N acetylgalactosamine PTS (ACGALpts)
   N Acetyl D galactosamine [extracellular space] + Phosphoenolpyruvate [cytosol] => N Acetyl D galactosamine 6 phosphate C8H16NO9P [cytosol] + Pyruvate [cytosol]
   Genes: MBLCLPDI_01476 and MBLCLPDI_01475

2. N-Acetyl-D-glucosamine transport via PEP:Pyr PTS (ACGApts)
   N-Acetyl-D-glucosamine [extracellular space] + Phosphoenolpyruvate [cytosol] => N-Acetyl-D-glucosamine 6-phosphate [cytosol] + Pyruvate [cytosol]
   Genes: (MBLCLPDI_01476 and MBLCLPDI_01475) or (MBLCLPDI_01476 and MBLCLPDI_01475)
   MetaNetX MNXR95253

3. D-alanine transport via proton symport (DALAt2r)
   D-Alanine [extracellular space] + H+ [extracellular space] <=> D-Alanine [cytosol] + H+ [cytosol]
   Genes: MBLCLPDI_00106
   Rhea 28903, 28904; MetaNetX MNXR97135

4. Arginineornithine antiporter (ARGORNt3)
   L-Arginine [extracellular space] + L Ornithine [cytosol] <=> L-Arginine [cytosol] + L Ornithine [extracellular space]
   Genes: MBLCLPDI_01533

5. Choline transport via ABC system (CHLabc)
   ATP [cytosol] + Choline [extracellular space] + H2O [cytosol] => ADP [cytosol] + Choline [cytosol] + H+ [cytosol] + Phosphate [cytosol]
   Genes: MBLCLPDI_00201 and MBLCLPDI_00202
   Rhea 38715, 38716; MetaNetX MNXR96691

6. Iron (II) transport via ABC system (FE2abc)
   ATP [cytosol] + Fe2+ [extracellular space] + H2O [cytosol] => ADP [cytosol] + Fe2+ [cytosol] + H+ [cytosol] + Phosphate [cytosol]
   Genes: MBLCLPDI_00975
   MetaNetX MNXR99504

7. Galactitol transport via PEP:Pyr PTS (GALTpts)
   Galactitol [extracellular space] + Phosphoenolpyruvate [cytosol] => Galactitol 1-phosphate [cytosol] + Pyruvate [cytosol]
   Genes: MBLCLPDI_01476 and MBLCLPDI_01475
   MetaNetX MNXR100018

8. D galactose transport in via proton symport (GALt2)
   D-Galactose [extracellular space] + H+ [extracellular space] => D-Galactose [cytosol] + H+ [cytosol]
   Genes: MBLCLPDI_01213
   Rhea 29019, 29020; MetaNetX MNXR100026

9. D gluconate transport via proton symport (GLCNt2ir)
   D Gluconate [extracellular space] + H+ [extracellular space] <=> D Gluconate [cytosol] + H+ [cytosol]
   Genes: MBLCLPDI_00884
   Rhea 28831, 28832; MetaNetX MNXR100209

10. L-glutamate transport via ABC system (GLUabc), EC 3.6.3.21
   ATP [cytosol] + L-Glutamate [extracellular space] + H2O [cytosol] => ADP [cytosol] + L-Glutamate [cytosol] + H+ [cytosol] + Phosphate [cytosol]
   Genes: MBLCLPDI_00815 and MBLCLPDI_00105
   Rhea 29035, 29036; MetaNetX MNXR100299

11. Glycine betaine transport via ABC system (GLYBabc)
   ATP [cytosol] + Glycine betaine [extracellular space] + H2O [cytosol] => ADP [cytosol] + Glycine betaine [cytosol] + H+ [cytosol] + Phosphate [cytosol]
   Genes: MBLCLPDI_00201 and MBLCLPDI_00202
   Rhea 32783, 32784; MetaNetX MNXR100314

12. L isoleucine reversible transport via proton symport (ILEt2r)
   H+ [extracellular space] + L-Isoleucine [extracellular space] <=> H+ [cytosol] + L-Isoleucine [cytosol]
   Genes: MBLCLPDI_01967
   MetaNetX MNXR100822

13. L leucine reversible transport via proton symport (LEUt2r)
   H+ [extracellular space] + L-Leucine [extracellular space] <=> H+ [cytosol] + L-Leucine [cytosol]
   Genes: MBLCLPDI_01967
   MetaNetX MNXR101055

14. D-methionine transport via ABC system (METDabc)
   ATP [cytosol] + H2O [cytosol] + D-Methionine [extracellular space] => ADP [cytosol] + H+ [cytosol] + D-Methionine [cytosol] + Phosphate [cytosol]
   Genes: MBLCLPDI_00208 and MBLCLPDI_00207 and MBLCLPDI_00209
   Rhea 29767, 29768; MetaNetX MNXR101472

15. L-methionine transport via ABC system (METabc)
   ATP [cytosol] + H2O [cytosol] + L-Methionine [extracellular space] => ADP [cytosol] + H+ [cytosol] + L-Methionine [cytosol] + Phosphate [cytosol]
   Genes: MBLCLPDI_00208 and MBLCLPDI_00207 and MBLCLPDI_00209
   Rhea 29779, 29780; MetaNetX MNXR101489

16. Putrescine transport via ABC system (PTRCabc), EC 3.6.3.31
   ATP [cytosol] + H2O [cytosol] + Putrescine [extracellular space] => ADP [cytosol] + H+ [cytosol] + Phosphate [cytosol] + Putrescine [cytosol]
   Genes: MBLCLPDI_01800 and MBLCLPDI_01802 and MBLCLPDI_01801 and MBLCLPDI_01799
   Rhea 29995, 29996; MetaNetX MNXR103338

17. D-serine transport via proton symport (DSERt2)
   H+ [extracellular space] + D-Serine [extracellular space] <=> H+ [cytosol] + D-Serine [cytosol]
   Genes: MBLCLPDI_00106
   MetaNetX MNXR97798

18. Spermidine transport via ABC system (SPMDabc), EC 3.6.3.31
   ATP [cytosol] + H2O [cytosol] + Spermidine [extracellular space] => ADP [cytosol] + H+ [cytosol] + Phosphate [cytosol] + Spermidine [cytosol]
   Genes: MBLCLPDI_01800 and MBLCLPDI_01802 and MBLCLPDI_01801 and MBLCLPDI_01799
   Rhea 29999, 30000; MetaNetX MNXR104494

19. Sucrose transport via PEP:Pyr PTS (SUCpts)
   Phosphoenolpyruvate [cytosol] + Sucrose [extracellular space] => Pyruvate [cytosol] + Sucrose 6-phosphate [cytosol]
   Genes: MBLCLPDI_01476 and MBLCLPDI_01475
   MetaNetX MNXR104643

20. Uracil transport in via proton symport (URAt2)
   H+ [extracellular space] + Uracil [extracellular space] => H+ [cytosol] + Uracil [cytosol]
   Genes: MBLCLPDI_00509
   Rhea 29239, 29240; MetaNetX MNXR105148

21. L valine reversible transport via proton symport (VALt2r)
   H+ [extracellular space] + L-Valine [extracellular space] <=> H+ [cytosol] + L-Valine [cytosol]
   Genes: MBLCLPDI_01967
   MetaNetX MNXR105188

22. Xanthine transport in via proton symport (XANt2)
   H+ [extracellular space] + Xanthine [extracellular space] => H+ [cytosol] + Xanthine [cytosol]
   Genes: MBLCLPDI_01988
   Rhea 29663, 29664; MetaNetX MNXR105227

Genes: MBLCLPDI_01476, MBLCLPDI_01475, MBLCLPDI_00106, MBLCLPDI_01533, MBLCLPDI_00201, MBLCLPDI_00202, MBLCLPDI_00975, MBLCLPDI_01213, MBLCLPDI_00884, MBLCLPDI_00815, MBLCLPDI_00105, MBLCLPDI_01967, MBLCLPDI_00208, MBLCLPDI_00207, MBLCLPDI_00209, MBLCLPDI_01800, MBLCLPDI_01802, MBLCLPDI_01801, MBLCLPDI_01799, MBLCLPDI_00509, MBLCLPDI_01988